Glycolysis / Gluconeogenesis in an organism or community that the file does not name
Subsystem of bin26_SPAdes_re-assembly_contigs.fa_assembly.RAST.mdl (vicru93/Community-scale-metabolic-modelling-in-AD), a genome-scale metabolic model of an organism or community that the file does not name. It holds 15 reactions and 52 genes.
The model file names no subsystems; reactions are grouped by the subsystem or pathway that their identifiers have in BiGG, VMH, KEGG or MetaCyc, so a group may be only a fragment of its pathway.

1. D-Glyceraldehyde-3-phosphate:NAD+ oxidoreductase(phosphorylating), EC 1.2.1.59, 1.2.1.12
   NAD + Phosphate + Glyceraldehyde3-phosphate ⇌ NADH + H+ + 1,3-Bisphospho-D-glycerate  (cytosol)
   Genes: bin26_SPAdes_re-assembly_contigs.fa_assembly.RAST.CDS.2298_mRNA and bin26_SPAdes_re-assembly_contigs.fa_assembly.RAST.CDS.3037 and bin26_SPAdes_re-assembly_contigs.fa_assembly.RAST.CDS.2298 and bin26_SPAdes_re-assembly_contigs.fa_assembly.RAST.CDS.3037_mRNA

2. ATP:3-phospho-D-glycerate 1-phosphotransferase, EC 2.7.2.3
   ATP + 3-Phosphoglycerate ⇌ ADP + 1,3-Bisphospho-D-glycerate  (cytosol)
   Genes: bin26_SPAdes_re-assembly_contigs.fa_assembly.RAST.CDS.3038 and bin26_SPAdes_re-assembly_contigs.fa_assembly.RAST.CDS.3038_mRNA

3. GTP:oxaloacetate carboxy-lyase (adding GTP;phosphoenolpyruvate-forming), EC 4.1.1.32
   Oxaloacetate + GTP → CO2 + GDP + Phosphoenolpyruvate  (cytosol)
   Genes: bin26_SPAdes_re-assembly_contigs.fa_assembly.RAST.CDS.1568_mRNA and bin26_SPAdes_re-assembly_contigs.fa_assembly.RAST.CDS.1568

4. 2-phospho-D-glycerate hydro-lyase (phosphoenolpyruvate-forming), EC 4.2.1.11
   2-Phospho-D-glycerate ⇌ H2O + Phosphoenolpyruvate  (cytosol)
   Genes: bin26_SPAdes_re-assembly_contigs.fa_assembly.RAST.CDS.2048_mRNA and bin26_SPAdes_re-assembly_contigs.fa_assembly.RAST.CDS.2048 and bin26_SPAdes_re-assembly_contigs.fa_assembly.RAST.CDS.2145_mRNA and bin26_SPAdes_re-assembly_contigs.fa_assembly.RAST.CDS.2145

5. (S)-Lactate:NAD+ oxidoreductase, EC 1.1.1.27
   NAD + L-Lactate ⇌ NADH + Pyruvate + H+  (cytosol)
   Genes: bin26_SPAdes_re-assembly_contigs.fa_assembly.RAST.CDS.459_mRNA and bin26_SPAdes_re-assembly_contigs.fa_assembly.RAST.CDS.459 and bin26_SPAdes_re-assembly_contigs.fa_assembly.RAST.CDS.2204_mRNA and bin26_SPAdes_re-assembly_contigs.fa_assembly.RAST.CDS.2204

6. pyruvate:thiamin diphosphate acetaldehydetransferase (decarboxylating), EC 1.2.4.1, 2.2.1.6, 4.1.1.1
   Pyruvate + TPP + H+ → CO2 + 2-Hydroxyethyl-ThPP  (cytosol)
   Genes: (bin26_SPAdes_re-assembly_contigs.fa_assembly.RAST.CDS.3142 and bin26_SPAdes_re-assembly_contigs.fa_assembly.RAST.CDS.3142_mRNA) or (bin26_SPAdes_re-assembly_contigs.fa_assembly.RAST.CDS.2617_mRNA and bin26_SPAdes_re-assembly_contigs.fa_assembly.RAST.CDS.2003_mRNA and bin26_SPAdes_re-assembly_contigs.fa_assembly.RAST.CDS.2617 and bin26_SPAdes_re-assembly_contigs.fa_assembly.RAST.CDS.2003 and bin26_SPAdes_re-assembly_contigs.fa_assembly.RAST.CDS.3368_mRNA and bin26_SPAdes_re-assembly_contigs.fa_assembly.RAST.CDS.3368)

7. pyruvate:ferredoxin 2-oxidoreductase (CoA-acetylating), EC 1.2.7.-, 1.2.7.1
   CoA + Pyruvate + 2 Oxidizedferredoxin → CO2 + Acetyl-CoA + H+ + 2 Reducedferredoxin  (cytosol)
   Genes: bin26_SPAdes_re-assembly_contigs.fa_assembly.RAST.CDS.1626 or bin26_SPAdes_re-assembly_contigs.fa_assembly.RAST.CDS.1625 or bin26_SPAdes_re-assembly_contigs.fa_assembly.RAST.CDS.1624

8. D-glyceraldehyde-3-phosphate aldose-ketose-isomerase, EC 5.3.1.1
   Glyceraldehyde3-phosphate ⇌ Glycerone-phosphate  (cytosol)
   Genes: bin26_SPAdes_re-assembly_contigs.fa_assembly.RAST.CDS.3373_mRNA and bin26_SPAdes_re-assembly_contigs.fa_assembly.RAST.CDS.1278_mRNA and bin26_SPAdes_re-assembly_contigs.fa_assembly.RAST.CDS.3373 and bin26_SPAdes_re-assembly_contigs.fa_assembly.RAST.CDS.1278

9. glycogen synthase (ADPGlc), EC 2.4.1.21
   ADPglucose + glycogen(n-1) ⇌ ADP + Glycogen  (cytosol)
   Genes: bin26_SPAdes_re-assembly_contigs.fa_assembly.RAST.CDS.3159_mRNA and bin26_SPAdes_re-assembly_contigs.fa_assembly.RAST.CDS.1373_mRNA and bin26_SPAdes_re-assembly_contigs.fa_assembly.RAST.CDS.1373 and bin26_SPAdes_re-assembly_contigs.fa_assembly.RAST.CDS.3159

10. 2-Phospho-D-glycerate 2,3-phosphomutase, EC 5.4.2.12, 5.4.2.1, 5.4.2.11
   2-Phospho-D-glycerate ⇌ 3-Phosphoglycerate  (cytosol)
   Genes: bin26_SPAdes_re-assembly_contigs.fa_assembly.RAST.CDS.2184_mRNA and bin26_SPAdes_re-assembly_contigs.fa_assembly.RAST.CDS.2184

11. Ethanol:NAD+ oxidoreductase, EC 1.1.1.1, 1.1.1.71
   NAD + Ethanol ⇌ NADH + H+ + Acetaldehyde  (cytosol)
   Genes: bin26_SPAdes_re-assembly_contigs.fa_assembly.RAST.CDS.1789_mRNA and bin26_SPAdes_re-assembly_contigs.fa_assembly.RAST.CDS.2803 and bin26_SPAdes_re-assembly_contigs.fa_assembly.RAST.CDS.3176_mRNA and bin26_SPAdes_re-assembly_contigs.fa_assembly.RAST.CDS.1789 and bin26_SPAdes_re-assembly_contigs.fa_assembly.RAST.CDS.3176

12. Acetate:CoA ligase (AMP-forming), EC 6.2.1.1
   ATP + CoA + Acetate → PPi + AMP + Acetyl-CoA + H+  (cytosol)
   Genes: bin26_SPAdes_re-assembly_contigs.fa_assembly.RAST.CDS.1258_mRNA and bin26_SPAdes_re-assembly_contigs.fa_assembly.RAST.CDS.1258 and bin26_SPAdes_re-assembly_contigs.fa_assembly.RAST.CDS.2887_mRNA and bin26_SPAdes_re-assembly_contigs.fa_assembly.RAST.CDS.2887

13. D-glucose-6-phosphate aldose-ketose-isomerase, EC 5.3.1.9
   D-glucose-6-phosphate ⇌ D-fructose-6-phosphate  (cytosol)
   Genes: bin26_SPAdes_re-assembly_contigs.fa_assembly.RAST.CDS.576 and bin26_SPAdes_re-assembly_contigs.fa_assembly.RAST.CDS.576_mRNA

14. Dihydrolipoamide:NAD+ oxidoreductase, EC 1.8.1.4
   NAD + Dihydrolipoamide ⇌ NADH + H+ + Lipoamide  (cytosol)
   Genes: bin26_SPAdes_re-assembly_contigs.fa_assembly.RAST.CDS.366_mRNA and bin26_SPAdes_re-assembly_contigs.fa_assembly.RAST.CDS.366

15. D-glucose 1-epimerase, EC 5.1.3.3
   D-Glucose ⇌ beta-D-Glucose  (cytosol)
   Genes: bin26_SPAdes_re-assembly_contigs.fa_assembly.RAST.CDS.380_mRNA and bin26_SPAdes_re-assembly_contigs.fa_assembly.RAST.CDS.380

Genes: bin26_SPAdes_re-assembly_contigs.fa_assembly.RAST.CDS.2298_mRNA, bin26_SPAdes_re-assembly_contigs.fa_assembly.RAST.CDS.3037, bin26_SPAdes_re-assembly_contigs.fa_assembly.RAST.CDS.2298, bin26_SPAdes_re-assembly_contigs.fa_assembly.RAST.CDS.3037_mRNA, bin26_SPAdes_re-assembly_contigs.fa_assembly.RAST.CDS.1568_mRNA, bin26_SPAdes_re-assembly_contigs.fa_assembly.RAST.CDS.1568, bin26_SPAdes_re-assembly_contigs.fa_assembly.RAST.CDS.459_mRNA, bin26_SPAdes_re-assembly_contigs.fa_assembly.RAST.CDS.459, bin26_SPAdes_re-assembly_contigs.fa_assembly.RAST.CDS.2204_mRNA, bin26_SPAdes_re-assembly_contigs.fa_assembly.RAST.CDS.2204, bin26_SPAdes_re-assembly_contigs.fa_assembly.RAST.CDS.3373_mRNA, bin26_SPAdes_re-assembly_contigs.fa_assembly.RAST.CDS.1278_mRNA, bin26_SPAdes_re-assembly_contigs.fa_assembly.RAST.CDS.3373, bin26_SPAdes_re-assembly_contigs.fa_assembly.RAST.CDS.1278, bin26_SPAdes_re-assembly_contigs.fa_assembly.RAST.CDS.3159_mRNA, bin26_SPAdes_re-assembly_contigs.fa_assembly.RAST.CDS.1373_mRNA, bin26_SPAdes_re-assembly_contigs.fa_assembly.RAST.CDS.1373, bin26_SPAdes_re-assembly_contigs.fa_assembly.RAST.CDS.3159, bin26_SPAdes_re-assembly_contigs.fa_assembly.RAST.CDS.3038, bin26_SPAdes_re-assembly_contigs.fa_assembly.RAST.CDS.3038_mRNA, bin26_SPAdes_re-assembly_contigs.fa_assembly.RAST.CDS.2184_mRNA, bin26_SPAdes_re-assembly_contigs.fa_assembly.RAST.CDS.2184, bin26_SPAdes_re-assembly_contigs.fa_assembly.RAST.CDS.1789_mRNA, bin26_SPAdes_re-assembly_contigs.fa_assembly.RAST.CDS.2803, bin26_SPAdes_re-assembly_contigs.fa_assembly.RAST.CDS.3176_mRNA, bin26_SPAdes_re-assembly_contigs.fa_assembly.RAST.CDS.1789, bin26_SPAdes_re-assembly_contigs.fa_assembly.RAST.CDS.3176, bin26_SPAdes_re-assembly_contigs.fa_assembly.RAST.CDS.3142, bin26_SPAdes_re-assembly_contigs.fa_assembly.RAST.CDS.3142_mRNA, bin26_SPAdes_re-assembly_contigs.fa_assembly.RAST.CDS.2617_mRNA, bin26_SPAdes_re-assembly_contigs.fa_assembly.RAST.CDS.2003_mRNA, bin26_SPAdes_re-assembly_contigs.fa_assembly.RAST.CDS.2617, bin26_SPAdes_re-assembly_contigs.fa_assembly.RAST.CDS.2003, bin26_SPAdes_re-assembly_contigs.fa_assembly.RAST.CDS.3368_mRNA, bin26_SPAdes_re-assembly_contigs.fa_assembly.RAST.CDS.3368, bin26_SPAdes_re-assembly_contigs.fa_assembly.RAST.CDS.2048_mRNA, bin26_SPAdes_re-assembly_contigs.fa_assembly.RAST.CDS.2048, bin26_SPAdes_re-assembly_contigs.fa_assembly.RAST.CDS.2145_mRNA, bin26_SPAdes_re-assembly_contigs.fa_assembly.RAST.CDS.2145, bin26_SPAdes_re-assembly_contigs.fa_assembly.RAST.CDS.1258_mRNA, bin26_SPAdes_re-assembly_contigs.fa_assembly.RAST.CDS.1258, bin26_SPAdes_re-assembly_contigs.fa_assembly.RAST.CDS.2887_mRNA, bin26_SPAdes_re-assembly_contigs.fa_assembly.RAST.CDS.2887, bin26_SPAdes_re-assembly_contigs.fa_assembly.RAST.CDS.576, bin26_SPAdes_re-assembly_contigs.fa_assembly.RAST.CDS.576_mRNA, bin26_SPAdes_re-assembly_contigs.fa_assembly.RAST.CDS.366_mRNA, bin26_SPAdes_re-assembly_contigs.fa_assembly.RAST.CDS.366, bin26_SPAdes_re-assembly_contigs.fa_assembly.RAST.CDS.380_mRNA, bin26_SPAdes_re-assembly_contigs.fa_assembly.RAST.CDS.380, bin26_SPAdes_re-assembly_contigs.fa_assembly.RAST.CDS.1626, bin26_SPAdes_re-assembly_contigs.fa_assembly.RAST.CDS.1625, bin26_SPAdes_re-assembly_contigs.fa_assembly.RAST.CDS.1624